Transport in Dorea formicigenerans ATCC 27755
Subsystem of EMBL GEMs Dorea formicigenerans ATCC 27755, a genome-scale metabolic model of Dorea formicigenerans ATCC 27755. It holds 64 reactions and 76 genes.
The model file names no subsystems; reactions are grouped by the subsystem or pathway that their identifiers have in BiGG, VMH, KEGG or MetaCyc, so a group may be only a fragment of its pathway.

- H+ [extracellular space] + 2-Phosphoglycolate [extracellular space] <-> 2-Phosphoglycolate [cytosol] + H+ [cytosol]. 2 Phosphoglycolate transport inout via proton symport, no gene assigned.
- L Arabinitol [extracellular space] <-> L Arabinitol [cytosol]. L arabinitol transport via passive diffusion, no gene assigned.
- 4-Aminobenzoate [extracellular space] <-> 4-Aminobenzoate [cytosol]. 4 aminobenzoate extracellular to cytosol, no gene assigned.
- L-Arabinose [extracellular space] + H+ [extracellular space] <-> L-Arabinose [cytosol] + H+ [cytosol]. L-arabinose transport via proton symport, encoded by NQ560_RS05405.
- L-Aspartate [extracellular space] + H+ [extracellular space] <-> L-Aspartate [cytosol] + H+ [cytosol]. L aspartate reversible transport via proton symport, encoded by NQ560_RS10625.
- ATP [cytosol] + Calcium [cytosol] + H2O [cytosol] -> ADP [cytosol] + H+ [cytosol] + Phosphate [cytosol] + Calcium [extracellular space]. Calcium efflux  via ABC system (EC 3.6.3, 3.6.3.8), encoded by NQ560_RS00305.
- ATP [cytosol] + Cadmium [cytosol] + H2O [cytosol] -> ADP [cytosol] + H+ [cytosol] + Phosphate [cytosol] + Cadmium [extracellular space]. Cadmium transport out via ABC system (EC 3.6.3.46), encoded by NQ560_RS03665 or NQ560_RS02495.
- ATP [cytosol] + H2O [cytosol] + Choline [extracellular space] -> ADP [cytosol] + Choline [cytosol] + H+ [cytosol] + Phosphate [cytosol]. Choline transport via ABC system, encoded by NQ560_RS04385 and NQ560_RS06510.
- Cytosine [extracellular space] + H+ [extracellular space] -> Cytosine [cytosol] + H+ [cytosol]. Cytosine transport in via proton symport, encoded by cytX.
- ATP [cytosol] + Cu2+ [cytosol] + H2O [cytosol] -> ADP [cytosol] + H+ [cytosol] + Phosphate [cytosol] + Cu2+ [extracellular space]. Copper export via ATPase (EC 3.6.3.4), encoded by NQ560_RS08320.
- D-Alanine [extracellular space] + H+ [extracellular space] <-> D-Alanine [cytosol] + H+ [cytosol]. D-alanine transport via proton symport, encoded by NQ560_RS15465 or NQ560_RS09150.
- H+ [extracellular space] + Dextrin [extracellular space] -> H+ [cytosol] + Dextrin [cytosol]. Dextrin transport in via proton symport, no gene assigned.
- ATP [cytosol] + H2O [cytosol] + Cys-Gly [extracellular space] -> ADP [cytosol] + Cys-Gly [cytosol] + H+ [cytosol] + Phosphate [cytosol]. Dipeptide transport via ABC system  cgly, encoded by NQ560_RS00085 and NQ560_RS00080 and WP_005334659.1 and NQ560_RS00090.
- H+ [extracellular space] + D-Serine [extracellular space] <-> H+ [cytosol] + D-Serine [cytosol]. D-serine transport via proton symport, encoded by NQ560_RS09150.
- Ethanolamine [extracellular space] + H+ [extracellular space] -> Ethanolamine [cytosol] + H+ [cytosol]. Ethanolamine transport inout via proton symport, encoded by NQ560_RS06630.
- ATP [cytosol] + H2O [cytosol] + Fe2+ [extracellular space] -> ADP [cytosol] + Fe2+ [cytosol] + H+ [cytosol] + Phosphate [cytosol]. Iron (II) transport via ABC system, encoded by obgE or feoB or era or (NQ560_RS01405 and feoB).
- H+ [extracellular space] + Folate [extracellular space] <-> H+ [cytosol] + Folate [cytosol]. Folate transport via proton simport, no gene assigned.
- Formate [extracellular space] + H+ [extracellular space] -> Formate [cytosol] + H+ [cytosol]. Formate transport in via proton symport, encoded by NQ560_RS01945.
- Phosphoenolpyruvate [cytosol] + D-Fructose [extracellular space] -> D-Fructose 1-phosphate [cytosol] + Pyruvate [cytosol]. D-fructose transport via PEP:Pyr PTS, encoded by NQ560_RS09875 or (NQ560_RS09870 and NQ560_RS09875 and ptsP).
- ATP [cytosol] + H2O [cytosol] + D-Galactose [extracellular space] -> ADP [cytosol] + D-Galactose [cytosol] + H+ [cytosol] + Phosphate [cytosol]. D-galactose transport via ABC system (EC 3.6.3.17), encoded by NQ560_RS12425 or (NQ560_RS12450 and NQ560_RS12445 and NQ560_RS12425).
- Phosphoenolpyruvate [cytosol] + Galactitol [extracellular space] -> Galactitol 1-phosphate [cytosol] + Pyruvate [cytosol]. Galactitol transport via PEP:Pyr PTS, no gene assigned.
- D-Galacturonate [extracellular space] + H+ [extracellular space] <-> D-Galacturonate [cytosol] + H+ [cytosol]. D-galacturonate transport via proton symport, reversible, no gene assigned.
- ATP [cytosol] + H2O [cytosol] + L-Glutamine [extracellular space] -> ADP [cytosol] + L-Glutamine [cytosol] + H+ [cytosol] + Phosphate [cytosol]. L-glutamine transport via ABC system (EC 3.6.3.21), encoded by NQ560_RS12400 and NQ560_RS12395 and NQ560_RS12390 and NQ560_RS12385.
- ATP [cytosol] + H2O [cytosol] + L-Glutamate [extracellular space] -> ADP [cytosol] + L-Glutamate [cytosol] + H+ [cytosol] + Phosphate [cytosol]. L-glutamate transport via ABC system (EC 3.6.3.21), encoded by NQ560_RS02030 and NQ560_RS02025.
- L-Glutamate [extracellular space] + H+ [extracellular space] <-> L-Glutamate [cytosol] + H+ [cytosol]. L glutamate transport via proton symport  reversible, encoded by NQ560_RS01285 or WP_005334110.1 or NQ560_RS10625.
- L-Glutamate [extracellular space] + Sodium [extracellular space] -> L-Glutamate [cytosol] + Sodium [cytosol]. Na+/glutamate symport, encoded by NQ560_RS01285 or NQ560_RS10625.
- Glycerol 3-phosphate [extracellular space] + H+ [extracellular space] -> Glycerol 3-phosphate [cytosol] + H+ [cytosol]. Glycerol 3 phosphate transport in via proton symport, encoded by NQ560_RS04920.
- ATP [cytosol] + H2O [cytosol] + Glycine betaine [extracellular space] -> ADP [cytosol] + Glycine betaine [cytosol] + H+ [cytosol] + Phosphate [cytosol]. Glycine betaine transport via ABC system, encoded by NQ560_RS04385 and NQ560_RS06510.
- Glycine betaine [extracellular space] + H+ [extracellular space] <-> Glycine betaine [cytosol] + H+ [cytosol]. Glycine betaine transport via proton symport, reversible, encoded by NQ560_RS09785.
- ATP [cytosol] + H2O [cytosol] + Glycerol 3-phosphate [extracellular space] -> ADP [cytosol] + Glycerol 3-phosphate [cytosol] + H+ [cytosol] + Phosphate [cytosol]. Sn-Glycerol 3-phosphate transport via ABC system (EC 3.6.3.20), encoded by NQ560_RS08605 and NQ560_RS14345 and NQ560_RS14320.
- Indole 3 acetaldehyde [cytosol] <-> Indole 3 acetaldehyde [extracellular space]. Indoleacetaldehyde transport  extracellular, no gene assigned.
- H+ [extracellular space] + L-Isoleucine [extracellular space] <-> H+ [cytosol] + L-Isoleucine [cytosol]. L isoleucine reversible transport via proton symport, encoded by WP_040015281.1 or (NQ560_RS04720 and NQ560_RS04725).
- H+ [extracellular space] + Myo-Inositol [extracellular space] <-> H+ [cytosol] + Myo-Inositol [cytosol]. Inositol transport in via proton symport, no gene assigned.
- H+ [extracellular space] + L-Leucine [extracellular space] <-> H+ [cytosol] + L-Leucine [cytosol]. L leucine reversible transport via proton symport, encoded by WP_040015281.1 or (NQ560_RS04720 and NQ560_RS04725).
- L-Lactate [cytosol] + Sodium [cytosol] + 2 H+ [extracellular space] + L-Malate [extracellular space] -> 2 H+ [cytosol] + L-Malate [cytosol] + L-Lactate [extracellular space] + Sodium [extracellular space]. Malate HNa lactate antiporter, encoded by NQ560_RS10935.
- L-Malate [extracellular space] + Sodium [extracellular space] -> L-Malate [periplasm] + Sodium [periplasm]. Na+/malate symporter, no gene assigned.
- ATP [cytosol] + H2O [cytosol] + Maltoheptaose [extracellular space] -> ADP [cytosol] + H+ [cytosol] + Maltoheptaose [cytosol] + Phosphate [cytosol]. MALTHPabc, no gene assigned.
- ATP [cytosol] + H2O [cytosol] + Magnesium [extracellular space] -> ADP [cytosol] + H+ [cytosol] + Magnesium [cytosol] + Phosphate [cytosol]. Magnesium transport via ABC system (EC 3.6.3.2), encoded by NQ560_RS14455.
- Magnesium [extracellular space] -> Magnesium [cytosol]. Magnesium transport in/out via permease (no H+), encoded by NQ560_RS06320 or mgtE or mgtE.
- H+ [extracellular space] + Mn2+ [extracellular space] -> H+ [cytosol] + Mn2+ [cytosol]. Manganese transport in via proton symport, no gene assigned.
- ATP [cytosol] + H2O [cytosol] + Molybdate [extracellular space] -> ADP [cytosol] + H+ [cytosol] + Molybdate [cytosol] + Phosphate [cytosol]. Molybdate transport via ABC system (EC 3.6.3.29), encoded by modA and modB and NQ560_RS00450.
- H+ [extracellular space] + Nitrite [extracellular space] <-> H+ [cytosol] + Nitrite [cytosol]. Nitrite transport in via proton symport, reversible, no gene assigned.
- H+ [periplasm] + Undecaprenyl diphosphate galactose-rhamnose-mannose-abequose-acetyl [cytosol] -> H+ [cytosol] + Undecaprenyl diphosphate galactose-rhamnose-mannose-abequose-acetyl [periplasm]. O-antigen unit (O5) translocase, no gene assigned.
- Undecaprenyl diphosphate galactose-rhamnose-mannose-abequose-acetyl [periplasm] -> Undecaprenyl diphosphate galactose-rhamnose-mannose-abequose-acetyl [extracellular space]. O-antigen unit (O5) translocase, no gene assigned.
- H+ [periplasm] + Octadecanoate (n-C18:0) [periplasm] -> H+ [cytosol] + Octadecanoate (n-C18:0) [cytosol]. Octadecanoate transport via proton symport, no gene assigned.
- H+ [periplasm] + Octadecenoate (n-C18:1) [periplasm] -> H+ [cytosol] + Octadecenoate (n-C18:1) [cytosol]. Octadecenoate transport via proton symport, no gene assigned.
- H+ [extracellular space] + Oxalate [extracellular space] -> H+ [cytosol] + Oxalate [cytosol]. Oxalate transport in via proton symport, no gene assigned.
- H+ [extracellular space] + Phenylacetic acid [extracellular space] <-> H+ [cytosol] + Phenylacetic acid [cytosol]. PACt2r, no gene assigned.
- ATP [cytosol] + H2O [cytosol] + Phosphate [extracellular space] -> ADP [cytosol] + H+ [cytosol] + 2 Phosphate [cytosol]. Phosphate transport via ABC system (EC 3.6.3.27), encoded by WP_005332270.1 or NQ560_RS01540 or (WP_005332270.1 and NQ560_RS01555 and pstC and NQ560_RS01545) or (pstA and pstC and NQ560_RS02075 and NQ560_RS01540).
- 3 Sodium [extracellular space] + Phosphate [extracellular space] -> 3 Sodium [cytosol] + Phosphate [cytosol]. Phosphate transport in/out via three Na+ symporter, encoded by NQ560_RS06810.
- ATP [cytosol] + H2O [cytosol] + L-Proline [extracellular space] -> ADP [cytosol] + H+ [cytosol] + Phosphate [cytosol] + L-Proline [cytosol]. L-proline transport via ABC system, encoded by NQ560_RS04385 and NQ560_RS06510.
- H+ [extracellular space] + Raffinose [extracellular space] -> H+ [cytosol] + Raffinose [cytosol]. Raffinose transport in via proton symport, no gene assigned.
- ATP [cytosol] + H2O [cytosol] + D-Ribose [extracellular space] -> ADP [cytosol] + H+ [cytosol] + Phosphate [cytosol] + D-Ribose [cytosol]. D-ribose transport via ABC system (EC 3.6.3.17), encoded by NQ560_RS02145 and NQ560_RS02140 and NQ560_RS02115 and NQ560_RS02135.
- H+ [extracellular space] + Riboflavin [extracellular space] -> H+ [cytosol] + Riboflavin [cytosol]. Riboflavin transport in via proton symport, encoded by NQ560_RS03420.
- 3 H+ [cytosol] + NAD+ [cytosol] + Ferredoxin (reduced form 4:2) [cytosol] -> NADH [cytosol] + 2 H+ [extracellular space] + Ferredoxin (oxidized form 4:2) [cytosol]. Ferredoxin:NAD oxidoreductase ( 2 protons traslocation), encoded by NQ560_RS07285 and NQ560_RS07280 and rsxE and NQ560_RS07270 and rsxC and NQ560_RS07265.
- Sulfur [extracellular space] <-> Sulfur [cytosol]. Sulfur diffusion, spontaneous (no gene).
- Succinate [cytosol] + L-tartrate [extracellular space] <-> L-tartrate [cytosol] + Succinate [extracellular space]. Tartrate/succinate antiporter, no gene assigned.
- H+ [extracellular space] + Uracil [extracellular space] -> H+ [cytosol] + Uracil [cytosol]. Uracil transport in via proton symport, encoded by uraA or NQ560_RS10865.
- H+ [extracellular space] + Urate [extracellular space] <-> H+ [cytosol] + Urate [cytosol]. Urate permease, no gene assigned.
- H+ [extracellular space] + L-Valine [extracellular space] <-> H+ [cytosol] + L-Valine [cytosol]. L valine reversible transport via proton symport, encoded by WP_040015281.1 or (NQ560_RS04720 and NQ560_RS04725).
- H+ [extracellular space] + Xanthine [extracellular space] -> H+ [cytosol] + Xanthine [cytosol]. Xanthine transport in via proton symport, encoded by NQ560_RS07030 or NQ560_RS05295.
- H+ [extracellular space] + D-Xylose [extracellular space] -> H+ [cytosol] + D-Xylose [cytosol]. D-xylose transport in via proton symport, no gene assigned.
- ATP [cytosol] + H2O [cytosol] + Co2+ [extracellular space] -> ADP [cytosol] + Co2+ [cytosol] + H+ [cytosol] + Phosphate [cytosol]. Cobalt transport via ABC system, encoded by NQ560_RS02770 and NQ560_RS02765 and NQ560_RS02760.
- Co2+ [cytosol] <-> Co2+ [extracellular space]. Cobalt (Co+2) transport via diffusion (extracellular to cytoplasm), no gene assigned.

Genes: NQ560_RS05405, NQ560_RS10625, NQ560_RS00305, NQ560_RS03665, NQ560_RS02495, NQ560_RS04385, NQ560_RS06510, NQ560_RS02770, NQ560_RS02765, NQ560_RS02760, cytX, NQ560_RS08320, NQ560_RS15465, NQ560_RS09150, NQ560_RS00085, NQ560_RS00080, WP_005334659.1, NQ560_RS00090, NQ560_RS06630, obgE, feoB, era, NQ560_RS01405, NQ560_RS01945, NQ560_RS09875, NQ560_RS09870, ptsP, NQ560_RS12425, NQ560_RS12450, NQ560_RS12445, NQ560_RS12400, NQ560_RS12395, NQ560_RS12390, NQ560_RS12385, NQ560_RS02030, NQ560_RS02025, NQ560_RS01285, WP_005334110.1, NQ560_RS04920, NQ560_RS09785, NQ560_RS08605, NQ560_RS14345, NQ560_RS14320, WP_040015281.1, NQ560_RS04720, NQ560_RS04725, NQ560_RS10935, NQ560_RS14455, NQ560_RS06320, mgtE, modA, modB, NQ560_RS00450, WP_005332270.1, NQ560_RS01540, NQ560_RS01555, pstC, NQ560_RS01545, pstA, NQ560_RS02075, NQ560_RS06810, NQ560_RS02145, NQ560_RS02140, NQ560_RS02115, NQ560_RS02135, NQ560_RS03420, NQ560_RS07285, NQ560_RS07280, rsxE, NQ560_RS07270, rsxC, NQ560_RS07265, uraA, NQ560_RS10865, NQ560_RS07030, NQ560_RS05295